One subsystem of Generic genome-scale metabolic model of Homo sapiens (saracardoso/Metabolic_Models), a genome-scale metabolic model of Homo sapiens: 14 reactions and 19 genes.

reaction | equation | compartment | EC | gene rule | PMID
HMR_3164 | crotonyl-CoA + H2O → (S)-3-hydroxybutyryl-CoA | mitochondria | 4.2.1.17 | HADHA and EHHADH and ECHS1 | 1735445, 8012501, 8188243, 13295248
HMR_3166 | (S)-3-hydroxybutyryl-CoA + NAD+ → acetoacetyl-CoA + H+ + NADH | mitochondria | 1.1.1.35, 1.1.1.211 | HSD17B10 and HADHA and HADH | 10231530, 10329704, 1651711, 1735445, 6773478, 7150615, 8188243, 8687463, 9553139, 8687463, 10231530
HMR_3885 | acetoacetyl-CoA + CoA ⇌ 2 acetyl-CoA | mitochondria | 2.3.1.9 | ACAT1 | 10064897, 10806397, 1121274, 11330060, 15733928, 1679347, 16927236, 17236799, 1735445, 1979337, 3194209, 6131897, 6378901, 7911016, 8241273, 3709573
HMR_4250 | 2-amino-3-carboxymuconate semialdehyde → H+ + H2O + quinolinate | cytosol | - | - | -
HMR_8091 | 3-hydroxy-L-kynurenine + H+ → 3-hydroxykynurenamine + CO2 | cytosol | 4.1.1.28 | DDC | -
HMR_8092 | 3-hydroxykynurenamine + O2 → 4,8-dihydroxyquinoline + H+ + H2O2 + NH3 | cytosol | 1.4.3.4 | MAOB or MAOA | -
HMR_8563 | H2O + indole-3-acetaldehyde + NAD+ → 2 H+ + indoleacetate + NADH | mitochondria | 1.2.1.4, 1.2.1.5 | ALDH2 or ALDH1B1 or ALDH7A1 | -
HMR_8564 | AKG + kynurenine → 4-(2-aminophenyl)-2,4-dioxobutanoate + glutamate | cytosol | 2.6.1.7 | AADAT or KYAT3 or KYAT1 | -
HMR_8565 | 4-(2-aminophenyl)-2,4-dioxobutanoate → 4-hydroxy-2-quinolinecarboxylic acid + H2O | cytosol | - | - | -
HMR_8566 | H+ + melatonin + NADPH + O2 → 6-hydroxymelatonin + H2O + NADP+ | cytosol | 1.14.14.1 | CYP1B1 or CYP1A1 or CYP1A2 or CYP2C19 | -
RE2426 | H2O + melatonin ⇌ 6-hydroxymelatonin + 2 H+ | cytosol | 3.4.21.59 | - | 12044950
RE2439 | 4 H+ + 3 melatonin + 4 O2- → 3 formyl-N-acetyl-5-methoxykynurenamine + 2 H2O | cytosol | 2.5.1.18 | - | 12044950
RE2601C | H2O + melatonin ⇌ H+ + melatonin radical | cytosol | 3.4.15.1 | - | 12044950
RE2746C | melatonin radical → cyclic-3-hydroxymelatonin + H+ | cytosol | - | - | 12044950

Genes: HADHA, EHHADH, ECHS1, HSD17B10, HADH, ACAT1, DDC, MAOB, MAOA, ALDH2, ALDH1B1, ALDH7A1, AADAT, KYAT3, KYAT1, CYP1B1, CYP1A1, CYP1A2, CYP2C19

Subsystem: Tryptophan metabolism